2025-01-08_Scott_draft-model-from-KBase_PHB_Michelle (C-CoMP-STC/GEM-mit1002): Transport, Inner Membrane
Organism: an organism or community that the file does not name
13 reactions and 9 genes.
The model file names no subsystems; reactions are grouped by the subsystem or pathway that their identifiers have in BiGG, VMH, KEGG or MetaCyc, so a group may be only a fragment of its pathway.

- L-Proline [extracellular space] + Na+ [extracellular space] ⇌ L-Proline [cytosol] + Na+ [cytosol]. Na+/Proline-L symporter, encoded by 1805_gene.
- H2O [cytosol] + ATP [cytosol] + L-Leucine [extracellular space] → ADP [cytosol] + Phosphate [cytosol] + H+ [cytosol] + L-Leucine [cytosol]. nonpolar-amino-acid-transporting ATPase (EC 3.6.3.22), encoded by 2579_gene.
- Mn2+ [extracellular space] + H+ [extracellular space] → Mn2+ [cytosol] + H+ [cytosol]. manganese transport in via proton symport (EC 2.A.55.-.-), encoded by 3070_gene.
- H+ [extracellular space] + Guanosine [extracellular space] ⇌ H+ [cytosol] + Guanosine [cytosol]. Guanosine ion-coupled transport, encoded by 1195_gene.
- H2O [cytosol] + ATP [cytosol] + L-Valine [extracellular space] → ADP [cytosol] + Phosphate [cytosol] + H+ [cytosol] + L-Valine [cytosol]. nonpolar-amino-acid-transporting ATPase (EC 3.6.3.22), encoded by 2579_gene.
- H2O [cytosol] + ATP [cytosol] + Calomide [extracellular space] → ADP [cytosol] + Phosphate [cytosol] + H+ [cytosol] + Calomide [cytosol]. Adenosylcobalamin transport via ABC system (periplasm) (EC 3.6.3.33), encoded by 3039_gene and 1341_gene.
- H2O [cytosol] + ATP [cytosol] + Ala-Ala [extracellular space] → ADP [cytosol] + Phosphate [cytosol] + H+ [cytosol] + Ala-Ala [cytosol]. D-alanyl-D-alanine (DalaDala) transport via ABC system (periplasm) (EC 3.6.3.23), encoded by 2835_gene.
- H+ [extracellular space] + Carnitine [extracellular space] ⇌ H+ [cytosol] + Carnitine [cytosol]. L-carnitine outward transport (H+ antiport), encoded by 73_gene.
- H+ [extracellular space] + L-Threonine [cytosol] → H+ [cytosol] + L-Threonine [extracellular space]. L-threonine efflux transport via proton antiport (periplasm), encoded by 2268_gene.
- H+ [extracellular space] + L-Homoserine [cytosol] → H+ [cytosol] + L-Homoserine [extracellular space]. L-homoserineserine efflux via proton symport, encoded by 2268_gene.
- Acetate [extracellular space] + H+ [extracellular space] ⇌ Acetate [cytosol] + H+ [cytosol]. acetate reversible transport via proton symport (EC 2.A.1.13.-), no gene assigned.
- Acetaldehyde [cytosol] ⇌ Acetaldehyde [extracellular space]. acetaldehyde transport via diffusion (extracellular to periplasm), no gene assigned.
- H2S [cytosol] ⇌ H2S [extracellular space]. h2s transport (periplasm), no gene assigned.

Genes: 1805_gene, 2579_gene, 3070_gene, 1195_gene, 3039_gene, 1341_gene, 2835_gene, 73_gene, 2268_gene